A KEGG organism pathway
Organism: Labrenzia sp. CP4 (Prokaryotes > Bacteria > Alphaproteobacteria > Labrenzia)
The steps and any description are KEGG's general ones. This genome's genes are matched to them by orthology.
Only part of this genome's gene assignments is listed here.

## Reactions
* Perillyl aldehyde => Perillic acid. Perillyl aldehyde + H2O + NAD+ <=> Perillic acid + NADH + H+ (R06366, EC 1.2.1.3). Catalysed by aldehyde dehydrogenase (NAD+): ACP90_03620, ACP90_11100, ACP90_18640, ACP90_22070.

Name of this pathway: Limonene and pinene degradation - Labrenzia sp. CP4
KEGG pathway lap00903
Class: Metabolism > Metabolism of terpenoids and polyketides
